Generated from BioCyc Pathway/Genome Database (bernardnguyen/RetSynth): trans-4-hydroxy-L-proline degradation I
Organism: an organism or community that the file does not name
6 reactions and 5 genes.

1. L-1-Pyrroline-3-hydroxy-5-carboxylate spontaneous conversion to L-4-Hydroxyglutamate semialdehyde, mitochondrial
   (3R,5S)-1-pyrroline-3-hydroxy-5-carboxylate + H2O + H+ ⇌ L-4-hydroxyglutamate semialdehyde  (CCO-CYTOSOL)

2. L-4-hydroxyglutamate semialdehyde dehydrogenase, EC 1.2.1.-
   L-4-hydroxyglutamate semialdehyde + NAD+ + H2O → erythro-4-hydroxy-L-glutamate + NADH + 2 H+  (CCO-CYTOSOL)
   Genes: (HS14757) or ()

3. 4-HYDROXYGLUTAMATE-AMINOTRANSFERASE-RXN, EC 2.6.1.23
   2-oxoglutarate + erythro-4-hydroxy-L-glutamate ⇌ L-glutamate + 4-hydroxy-2-oxoglutarate  (CCO-CYTOSOL)
   Genes: (HS04858) or ()

4. 4OH2OXOGLUTARALDOL-RXN, EC 4.1.3.16
   4-hydroxy-2-oxoglutarate ⇌ glyoxylate + pyruvate  (CCO-CYTOSOL)
   Genes: (G66-31234) or (G-3788) or ()

5. RXN66-545-4-HYDROXY-L-PROLINE/CPD-9728//PYRROLINE-HYDROXY-CARBOXYLATE/REDUCED-MENAQUINONE/PROTON.87., EC 1.5.5.-
   trans-4-hydroxy-L-proline [CCO-IN] + menaquinone-8 [CCO-OUT-CCO-IN] → (3R,5S)-1-pyrroline-3-hydroxy-5-carboxylate [CCO-IN] + menaquinol-8 [CCO-OUT-CCO-IN] + H+ [CCO-IN]
   Genes: G66-37887

6. RXN66-545-4-HYDROXY-L-PROLINE/UBIQUINONE-8//PYRROLINE-HYDROXY-CARBOXYLATE/CPD-9956/PROTON.80., EC 1.5.5.-
   trans-4-hydroxy-L-proline [CCO-IN] + ubiquinone-8 [CCO-OUT-CCO-IN] → (3R,5S)-1-pyrroline-3-hydroxy-5-carboxylate [CCO-IN] + ubiquinol-8 [CCO-OUT-CCO-IN] + H+ [CCO-IN]
   Genes: G66-37887